output_orthofinder_from_LF82 (PaulineGHG/aucomana): pyrimidine deoxyribonucleotides de novo biosynthesis I
Organism: an organism or community that the file does not name
5 reactions and 7 genes.

- CDP + a reduced thioredoxin => dCDP + an oxidized thioredoxin + H2O in the cytosol. ribonucleoside-diphosphate reductase 2, encoded by (EC042_2873) or (EC042_2874) or (EC042_2474) or (EC042_2475).
- dUTP + H2O => H+ + dUMP + diphosphate in the cytosol. Deoxyuridine 5'-triphosphate nucleotidohydrolase, encoded by EC042_3946.
- a 5,10-methylenetetrahydrofolate + dUMP => dTMP + a 7,8-dihydrofolate in the cytosol. Thymidylate synthase, encoded by EC042_3024.
- ATP + dTMP => ADP + dTDP in the cytosol. Thymidylate kinase, encoded by EC042_1168.
- UDP + a reduced thioredoxin => dUDP + an oxidized thioredoxin + H2O in the cytosol. ribonucleoside-diphosphate reductase 2, encoded by (EC042_2474) or (EC042_2874) or (EC042_2873) or (EC042_2475).